Cardiolipin Biosynthesis CL(14:1(9Z)/14:1(9Z)/18:2(9Z,12Z)/22:0) (SMP0097068, PW098091)

Organism: Drosophila melanogaster
Category: Metabolite Pathway / Metabolic

Reactions and transport:
1. NADH + Dihydroxyacetone phosphate + Hydrogen Ion => NAD + Glycerol 3-phosphate; catalysed by Glycerol-3-phosphate dehydrogenase [NAD(+)], cytoplasmic (Gpdh)
2. Myristoleoyl-CoA + Glycerol 3-phosphate => Coenzyme A + LPA(14:1(9Z)/0:0); catalysed by BcDNA.GH07066 (mino)
3. Myristoleoyl-CoA + LPA(14:1(9Z)/0:0) => Coenzyme A + PA(14:1(9Z)/14:1(9Z)); catalysed by 1-acyl-sn-glycerol-3-phosphate acyltransferase (Agpat1)
4. Transport: PA(14:1(9Z)/14:1(9Z)) [Mitochondrial Outer Membrane] => PA(14:1(9Z)/14:1(9Z)) [Mitochondrial Inner Membrane]
5. Cytidine triphosphate + PA(14:1(9Z)/14:1(9Z)) => CDP-DG(14:1(9Z)/14:1(9Z)) + Pyrophosphate; catalysed by Phosphatidate cytidylyltransferase (CdsA-RA); EC 2.7.7.41
6. CDP-DG(14:1(9Z)/14:1(9Z)) + Glycerol 3-phosphate => Cytidine monophosphate + PGP(14:1(9Z)/14:1(9Z)); catalysed by CDP-diacylglycerol--glycerol-3-phosphate 3-phosphatidyltransferase (PL D); EC 2.7.8.5
7. Water + PGP(14:1(9Z)/14:1(9Z)) => PG(14:1(9Z)/14:1(9Z)) + Phosphate; catalysed by Phosphatidylglycerophosphatase and protein-tyrosine phosphatase 1 (PTPMT1)
8. CDP-DG(18:2(9Z,12Z)/22:0) + PG(14:1(9Z)/14:1(9Z)) => Cytidine monophosphate + CL(14:1(9Z)/14:1(9Z)/18:2(9Z,12Z)/22:0); catalysed by Probable cardiolipin synthase (CMP-forming) (CLS)

Linked pathways:
Glycolysis via Dihydroxyacetone phosphate

Proteins:
Phosphatidate cytidylyltransferase (CdsA-RA, B6IDT4); BcDNA.GH07066 (mino, Q9Y137); 1-acyl-sn-glycerol-3-phosphate acyltransferase (Agpat1, Q9VYJ4); Glycerol-3-phosphate dehydrogenase [NAD(+)], cytoplasmic (Gpdh, Q9VML0); CDP-diacylglycerol--glycerol-3-phosphate 3-phosphatidyltransferase (PL D, Q9VE36); Phosphatidylglycerophosphatase and protein-tyrosine phosphatase 1 (PTPMT1, Q9VCI6); Probable cardiolipin synthase (CMP-forming) (CLS, Q9VBN4)

Metabolites:
CDP-DG(14:1(9Z)/14:1(9Z)); CDP-DG(18:2(9Z,12Z)/22:0); CL(14:1(9Z)/14:1(9Z)/18:2(9Z,12Z)/22:0); Coenzyme A; Cytidine monophosphate; Cytidine triphosphate; Dihydroxyacetone phosphate; Glycerol 3-phosphate; Hydrogen Ion; LPA(14:1(9Z)/0:0); Myristoleoyl-CoA; NAD; NADH; PA(14:1(9Z)/14:1(9Z)); PG(14:1(9Z)/14:1(9Z)); PGP(14:1(9Z)/14:1(9Z)); Phosphate; Pyrophosphate; Water

Summary:
Cardiolipin (CL) is an important component of the inner mitochondrial membrane where it constitutes about 20% of the total lipid composition. It is essential for the optimal function of numerous enzymes that are involved in mitochondrial energy metabolism (Wikipedia). Cardiolipin biosynthesis occurs mainly in the mitochondria, but there also exists an alternative synthesis route for CDP-diacylglycerol that takes place in the endoplasmic reticulum. This second route may supplement this pathway. All membrane-localized enzymes are coloured dark green in the image. First, dihydroxyacetone phosphate (or glycerone phosphate) from glycolysis is used by the cytosolic enzyme glycerol-3-phosphate dehydrogenase [NAD(+)] to synthesize sn-glycerol 3-phosphate. Second, the mitochondrial outer membrane enzyme glycerol-3-phosphate acyltransferase esterifies an acyl-group to the sn-1 position of sn-glycerol 3-phosphate to form 1-acyl-sn-glycerol 3-phosphate (lysophosphatidic acid or LPA). Third, the enzyme 1-acyl-sn-glycerol-3-phosphate acyltransferase converts LPA into phosphatidic acid (PA or 1,2-diacyl-sn-glycerol 3-phosphate) by esterifying an acyl-group to the sn-2 position of the glycerol backbone. PA is then transferred to the inner mitochondrial membrane to continue cardiolipin synthesis. Fourth, magnesium-dependent phosphatidate cytidylyltransferase catalyzes the conversion of PA into CDP-diacylglycerol. Fifth, CDP-diacylglycerol--glycerol-3-phosphate 3-phosphatidyltransferase synthesizes phosphatidylglycerophosphate (PGP). Sixth, phosphatidylglycerophosphatase and protein-tyrosine phosphatase dephosphorylates PGP to form phosphatidylglycerol (PG). Last, cardiolipin synthase catalyzes the synthesis of cardiolipin by transferring a phosphatidyl group from a second CDP-diacylglycerol to PG. It requires a divalent metal cation cofactor.

References:
PMID 21676256, PMID 22409430, PMID 21985965, PMID 10731132, PMID 12537568, PMID 12537572